Folate metabolism in Hafnia alvei ATCC 51873
Subsystem of AGORA 1.03 Hafnia alvei ATCC 51873, a genome-scale metabolic model of Hafnia alvei ATCC 51873. It holds 31 reactions and 25 genes.

1. 4-amino-4-deoxychorismate synthase (ADCS), EC 2.6.1.85
   chorismate + L-glutamine → 4-amino-4-deoxychorismate + L-glutamate(1-)  (cytosol)
   Genes: 1002364.3.peg.1159 or 1002364.3.peg.3270

2. 4-aminobenzoate synthase (ADCL), EC 4.1.3.38
   4-amino-4-deoxychorismate → 4-Aminobenzoate + proton + pyruvate  (cytosol)
   Genes: 1002364.3.peg.1159 or 1002364.3.peg.3270

3. dihydropteroate synthase (DHPS)
   2-Amino-4-hydroxy-6-hydroxymethyl-7,8-dihydropteridine + 4-Aminobenzoate → Dihydropteroate + Water  (cytosol)
   Genes: g.23113.CDS.2170

4. dihydrofolate synthase (DHFS), EC 6.3.2.12, 6.3.2.17
   ATP + Dihydropteroate + L-glutamate(1-) → ADP + 7,8-Dihydrofolate + proton + hydrogenphosphate  (cytosol)
   Genes: 1002364.3.peg.2219

5. dihydrofolate reductase (DHFOR2)
   7,8-Dihydrofolate + Nicotinamide adenine dinucleotide phosphate ⇌ Folate + Nicotinamide adenine dinucleotide phosphate - reduced  (cytosol)
   Genes: ((g.23113.CDS.150)) or ((g.23113.CDS.514))

6. Dihydrofolate Reductase (DHFR), EC 1.5.1.3
   7,8-Dihydrofolate + proton + Nicotinamide adenine dinucleotide phosphate - reduced ⇌ Nicotinamide adenine dinucleotide phosphate + 5,6,7,8-Tetrahydrofolate  (cytosol)
   Genes: 1002364.3.peg.104 or 1002364.3.peg.420

7. Folylpolyglutamate Synthetase (FPGS)
   ATP + 4 L-glutamate(1-) + 5,6,7,8-Tetrahydrofolate → pentaglutamyl folate (THF) + ADP + 3 Water + proton + hydrogenphosphate  (cytosol)
   Genes: 1002364.3.peg.2219

8. TetrahydrofolateL-glutamate gamma-ligase (ADP-forming) (FPGS_tm), EC 6.3.2.17
   ATP + L-glutamate(1-) + 5,6,7,8-Tetrahydrofolate → ADP + proton + hydrogenphosphate + Tetrahydrofolyl-[Glu](2)  (cytosol)
   Genes: (g.23113.CDS.2751) and (g.23113.CDS.2751)

9. Formate-Tetrahydrofolate Ligase (FTHFL)
   ATP + Formate + 5,6,7,8-Tetrahydrofolate → 10-Formyltetrahydrofolate + ADP + hydrogenphosphate  (cytosol)
   Genes: g.23113.CDS.3383

10. Folylpolyglutamate Synthetase (10Fthf) (FPGS7)
   10-Formyltetrahydrofolate + ATP + 4 L-glutamate(1-) → 10-formyltetrahydrofolate-[Glu](5) + ADP + 3 Water + proton + hydrogenphosphate  (cytosol)
   Genes: (g.23113.CDS.2751) and (g.23113.CDS.2751)

11. formyltetrahydrofolate deformylase (FTHFD), EC 3.5.1.10
   10-Formyltetrahydrofolate + Water → Formate + proton + 5,6,7,8-Tetrahydrofolate  (cytosol)
   Genes: g.23113.CDS.2390

12. Glutamate formiminotransferase (EC 2.1.2.5) @ Glutamate formyltransferase (GLUFORT)
   5-Formiminotetrahydrofolate + L-glutamate(1-) ⇌ N-Formimidoyl-L-glutamate + proton + 5,6,7,8-Tetrahydrofolate  (cytosol)
   Genes: g.23113.CDS.715

13. Glycine Cleavage System (GLYCL), EC 1.4.4.2, 1.8.1.4, 2.1.2.10
   Glycine + Nicotinamide adenine dinucleotide + 5,6,7,8-Tetrahydrofolate → carbon dioxide + 5,10-Methylenetetrahydrofolate + Nicotinamide adenine dinucleotide - reduced + Ammonium  (cytosol)
   Genes: g.23113.CDS.1580

14. methylenetetrahydrofolate reductase NADPH2 (METFR)
   5-Methyltetrahydrofolate + Nicotinamide adenine dinucleotide phosphate ⇌ 2 proton + 5,10-Methylenetetrahydrofolate + Nicotinamide adenine dinucleotide phosphate - reduced  (cytosol)
   Genes: g.23113.CDS.4073

15. Methylenetetrahydrofolate Dehydrogenase (NADP) (MTHFD), EC 1.5.1.5
   5,10-Methylenetetrahydrofolate + Nicotinamide adenine dinucleotide phosphate ⇌ 5,10-Methenyltetrahydrofolate + Nicotinamide adenine dinucleotide phosphate - reduced  (cytosol)
   Genes: (g.23113.CDS.1320) and (g.23113.CDS.1320)

16. aminomethyltransferase (FOMETR)
   5-formyltetrahydrofolate(2-) + proton ⇌ Water + 5,10-Methenyltetrahydrofolate  (cytosol)
   Genes: g.23113.CDS.1580

17. Methenyltetrahydrofolate Cyclohydrolase (MTHFC), EC 1.5.1.15, 3.5.4.9
   Water + 5,10-Methenyltetrahydrofolate ⇌ 10-Formyltetrahydrofolate + proton  (cytosol)
   Genes: ((g.23113.CDS.3383)) or ((g.23113.CDS.1320) and (g.23113.CDS.1320))

18. 5-Methyltetrahydrofolate:NAD+ Oxidoreductase / Ec:1.5.1.20 (r0792)
   5-Methyltetrahydrofolate + Nicotinamide adenine dinucleotide ⇌ 2 proton + 5,10-Methylenetetrahydrofolate + Nicotinamide adenine dinucleotide - reduced  (cytosol)
   Genes: g.23113.CDS.4073

19. dihydropteroate synthase (DHPS2), EC 2.5.1.15
   4-Aminobenzoate + 6-hydroxymethyl-dihydropterin pyrophosphate → Dihydropteroate + Diphosphate  (cytosol)
   Genes: 1002364.3.peg.2723

20. dihydropteroate synthase (FOLD3), EC 2.5.1.15
   2-Amino-4-hydroxy-6-hydroxymethyl-7,8-dihydropteridine diphosphate + 4-Aminobenzoate → Dihydropteroate + Diphosphate  (cytosol)
   Genes: g.23113.CDS.2170

21. alkaline phosphatase (Dihydroneopterin) (AKP1), EC 3.1.3.1
   7,8-dihydroneopterin 3-triphosphate(4-) + 3 Water → Dihydroneopterin + 2 proton + 3 hydrogenphosphate  (cytosol)
   Genes: g.23113.CDS.1179

22. dihydroneopterin aldolase (DHNPA)
   Dihydroneopterin → 2-Amino-4-hydroxy-6-hydroxymethyl-7,8-dihydropteridine + glycolaldehyde  (cytosol)
   Genes: g.23113.CDS.988

23. 2-amino-4-hydroxy-6-hydroxymethyldihydropteridine diphosphokinase (HPPK)
   2-Amino-4-hydroxy-6-hydroxymethyl-7,8-dihydropteridine + ATP → 2-Amino-4-hydroxy-6-hydroxymethyl-7,8-dihydropteridine diphosphate + AMP + proton  (cytosol)
   Genes: g.23113.CDS.3550

24. dihydroneopterin aldolase (DHNPA2)
   Dihydroneopterin → 6-hydroxymethyl dihydropterin + glycolaldehyde  (cytosol)
   Genes: 1002364.3.peg.966

25. 6-hydroxymethyl-dihydropterin pyrophosphokinase (HPPK2), EC 2.7.6.3
   6-hydroxymethyl dihydropterin + ATP → 6-hydroxymethyl-dihydropterin pyrophosphate + AMP + proton  (cytosol)
   Genes: 1002364.3.peg.3046

26. Dihydroneopterin triphosphate pyrophosphatase (DNTPPA), EC 3.6.1.67
   7,8-dihydroneopterin 3-triphosphate(4-) + Water → Dihydroneopterin monophosphate + proton + Diphosphate  (cytosol)
   Genes: g.23113.CDS.497

27. 5-Formethyltetrahydrofolate Cyclo-Ligase (FTHFCL), EC 6.3.3.2
   5-formyltetrahydrofolate(2-) + ATP → ADP + 5,10-Methenyltetrahydrofolate + hydrogenphosphate  (cytosol)
   Genes: g.23113.CDS.1163

28. GTP 7, 8-8, 9-Dihydrolase (r0120), EC 3.5.4.16
   GTP + Water → Formamidopyrimidine nucleoside triphosphate  (cytosol)
   Genes: ((g.23113.CDS.3834)) or ((g.23113.CDS.2055))

29. Formamidopyrimidine Nucleoside Triphosphate 7, 8-8, 9-Dihydrolase (r0775), EC 3.5.4.16
   Formamidopyrimidine nucleoside triphosphate + Water → 2,5-Diaminopyrimidine nucleoside triphosphate + Formate + proton  (cytosol)
   Genes: ((g.23113.CDS.3834)) or ((g.23113.CDS.2055))

30. GTP 7, 8-8, 9-Dihydrolase (r0777), EC 3.5.4.16
   2,5-Diaminopyrimidine nucleoside triphosphate → 2,5-Diamino-6-(5-triphosphoryl-3,4-trihydroxy-2-oxopentyl)- amino-4-oxopyrimidine  (cytosol)
   Genes: ((g.23113.CDS.3834)) or ((g.23113.CDS.2055))

31. 2-Amino-4-Hydroxy-6- (Erythro-1, 2, 3-Trihydroxypropyl) Dihydropteridine Triphosphate 7, 8-8, 9-Dihydrolase (r0708), EC 3.5.4.16
   7,8-dihydroneopterin 3-triphosphate(4-) + Water → 2,5-Diamino-6-(5-triphosphoryl-3,4-trihydroxy-2-oxopentyl)- amino-4-oxopyrimidine  (cytosol)
   Genes: ((g.23113.CDS.3834)) or ((g.23113.CDS.2055))